# Sulfur Metabolism (Propanesulfonate) (SMP0440786)

Organism: Escherichia coli str. K-12 substr. DH10B
Category: Metabolite Pathway / Metabolic

## Description
The sulfur metabolism pathway starts in three possible ways. The first is the uptake of sulfate through an active transport reaction via a sulfate transport system containing an ATP-binding protein which hydrolyses ATP. Sulfate is converted by the sulfate adenylyltransferase enzymatic complex to adenosine phosphosulfate through the addition of adenine from a molecule of ATP, along with one phosphate group. Adenosine phosphosulfate is further converted to phoaphoadenosine phosphosulfate through an ATP hydrolysis and dehydrogenation reaction by the adenylyl-sulfate kinase. Phoaphoadenosine phosphosulfate is finally dehydrogenated and converted to sulfite by phosphoadenosine phosphosulfate reductase. This reaction requires magnesium, and adenosine 3',5'-diphosphate is the bi-product. A thioredoxin is also oxidized. Sulfite can also be produced from the dehydrogenation of cyanide along with the conversion of thiosulfate to thiocyanate by the thiosulfate sulfurtransferase enzymatic complex. Sulfite next undergoes a series of reactions that lead to the production of pyruvic acid, which is a precursor for pathways such as gluconeogenesis. The first reaction in this series is the conversion of sulfite to hydrogen sulfide through hygrogenation and the deoxygenation of sulfite to form a water molecule. The reaction is catalyzed by the sulfite reductase [NADPH] flavoprotein alpha and beta components. Siroheme, 4Fe-4S, flavin mononucleotide, and FAD function as cofactors or prosthetic groups. Hydrogen sulfide next undergoes dehydrogenation in a reversible reaction to form L-Cysteine and acetic acid, via the cysteine synthase complex and the coenzyme pyridoxal 5'-phosphate. L-Cysteine is dehydrogenated and converted to 2-aminoacrylic acid (a bronsted acid) and hydrogen sulfide(which may be reused) by a larger enzymatic complex composed of cysteine synthase A/B, protein malY, cystathionine-β-lyase, and tryptophanase, along with the coenzyme pyridoxal 5'-phosphate. 2-aminoacrylic acid isomerizes to 2-iminopropanoate, which along with a water molecule and a hydrogen ion is lastly converted to pyruvic acid and ammonium in a spontaneous fashion. The second possible initial starting point for sulfur metabolism is the import of taurine(an alternate sulfur source) into the cytoplasm via the taurine ABC transporter complex. Taurine, oxoglutaric acid, and oxygen are converted to sulfite by the alpha-ketoglutarate-dependent taurine dioxygenase. Carbon dioxide, succinic acid, and aminoacetaldehyde are bi-products of this reaction. Sulfite next enters pyruvic acid synthesis as already described. The third variant of sulfur metabolism starts with the import of an alkyl sulfate, in this case 1-butanesulfonate, into the cytoplasm via an aliphatic sulfonate ABC transporter complex which hydrolyses ATP. 1-butanesulfonate is dehydrogenated and along with oxygen is converted to sulfite and betaine aldehyde by the FMNH2-dependent alkanesulfonate monooxygenase enzyme. Water and flavin mononucleotide(which is used in a subsequent reaction as a prosthetic group) are also produced. Sulfite is next converted to pyruvic acid by the process already described.

## References
PMID 2185135, PMID 1316900, PMID 9278503, PMID 16738553, PMID 1332767, PMID 8955387, PMID 3045764, PMID 1712397, PMID 9097039, PMID 14672665, PMID 7982894